Cholesterol metabolism in Streptococcus agalactiae CCUG 37738
Subsystem of AGORA2 Streptococcus agalactiae CCUG 37738, a genome-scale metabolic model of Streptococcus agalactiae CCUG 37738, version 2.01. It holds 4 reactions and 3 genes.

1. Dimethylallyltranstransferase, EC 2.5.1.1
   Dimethylallyl diphosphate + Isopentenyl diphosphate -> Geranyl diphosphate + Diphosphate  (cytosol)
   Genes: unknown gene and SAG0061_RS115995 and unknown genes

2. Geranyltranstransferase, EC 2.5.1.10
   Geranyl diphosphate + Isopentenyl diphosphate -> Farnesyl diphosphate + Diphosphate  (cytosol)
   Genes: unknown genes and SAG0061_RS115995) or SAG0061_RS115995

3. Farnesyltranstransferase, EC 2.5.1.29
   Farnesyl diphosphate + Isopentenyl diphosphate -> 2-trans,6-trans,10-trans-geranylgeranyl diphosphate(3-) + Diphosphate  (cytosol)
   Genes: SAG0061_RS118500

4. Farnesyltranstransferase (Trans, Trans, Cis-Geranylgeranyl Diphosphate-Generating), EC 2.5.1.-
   Farnesyl diphosphate + Isopentenyl diphosphate -> Diphosphate + trans,trans,cis-Geranylgeranyl diphosphate  (cytosol)
   Genes: SAG0061_RS113670